Cardiolipin Biosynthesis CL(i-12:0/18:2(9Z,11Z)/i-17:0/i-12:0) (SMP0049326, PW050234)

Organism: Homo sapiens
Category: Disease

Description:
Cardiolipin (CL) is an important component of the inner mitochondrial membrane where it constitutes about 20% of the total lipid composition. It is essential for the optimal function of numerous enzymes that are involved in mitochondrial energy metabolism. (Wikipedia) Cardiolipin biosynthesis occurs mainly in the mitochondria, but there also exists an alternative synthesis route for CDP-diacylglycerol that takes place in the endoplasmic reticulum. This second route may supplement this pathway. All membrane-localized enzymes are coloured dark green in the image. First, dihydroxyacetone phosphate (or glycerone phosphate) from glycolysis is used by the cytosolic enzyme glycerol-3-phosphate dehydrogenase [NAD(+)] to synthesize sn-glycerol 3-phosphate. Second, the mitochondrial outer membrane enzyme glycerol-3-phosphate acyltransferase esterifies an acyl-group to the sn-1 position of sn-glycerol 3-phosphate to form 1-acyl-sn-glycerol 3-phosphate (lysophosphatidic acid or LPA). Third, the enzyme 1-acyl-sn-glycerol-3-phosphate acyltransferase converts LPA into phosphatidic acid (PA or 1,2-diacyl-sn-glycerol 3-phosphate) by esterifying an acyl-group to the sn-2 position of the glycerol backbone. PA is then transferred to the inner mitochondrial membrane to continue cardiolipin synthesis. Fourth, magnesium-dependent phosphatidate cytidylyltransferase catalyzes the conversion of PA into CDP-diacylglycerol. Fifth, CDP-diacylglycerol--glycerol-3-phosphate 3-phosphatidyltransferase synthesizes phosphatidylglycerophosphate (PGP). Sixth, phosphatidylglycerophosphatase and protein-tyrosine phosphatase dephosphorylates PGP to form phosphatidylglycerol (PG). Last, cardiolipin synthase catalyzes the synthesis of cardiolipin by transferring a phosphatidyl group from a second CDP-diacylglycerol to PG. It requires a divalent metal cation cofactor. Newly synthesized cardiolipins undergo remodeling, a process carried out by the enzyme tafazzin. A mutated tafazzin gene disrupts this post-synthetic remodeling and causes Barth syndrome (BTHS), an X-linked human disease (PMID: 16973164). BTHS patients seem to lack acyl specificity and consequently, many potential cardiolipin species can exist (PMID: 16226238).

Proteins:
Phosphatidate cytidylyltransferase 2 (CDS2, O95674); Cardiolipin synthase (CRLS1, Q9UJA2); CDP-diacylglycerol--glycerol-3-phosphate 3-phosphatidyltransferase, mitochondrial (PGS1, Q32NB8); Glycerol-3-phosphate acyltransferase 1, mitochondrial (GPAM, Q9HCL2); Glycerol-3-phosphate dehydrogenase [NAD(+)], cytoplasmic (GPD1, P21695); Phosphatidylglycerophosphatase and protein-tyrosine phosphatase 1 (PTPMT1, Q8WUK0); 1-acyl-sn-glycerol-3-phosphate acyltransferase epsilon (AGPAT5, Q9NUQ2)

Metabolites:
(9Z,11Z)-Octadecadienoyl-CoA; CDP-DG(i-12:0/18:2(9Z,11Z)); CDP-DG(i-17:0/i-12:0); CL(i-12:0/18:2(9Z,11Z)/i-17:0/i-12:0); Coenzyme A; Cytidine monophosphate; Cytidine triphosphate; Dihydroxyacetone phosphate; Glycerol 3-phosphate; Hydrogen Ion; Isododecanoyl-CoA; LPA(i-12:0/0:0); NAD; NADH; PA(i-12:0/18:2(9Z,11Z)); PG(i-12:0/18:2(9Z,11Z)); PGP(i-12:0/18:2(9Z,11Z)); Phosphate; Pyrophosphate; Water

Reactions:
1. NADH + Dihydroxyacetone phosphate + Hydrogen Ion => NAD + Glycerol 3-phosphate; catalyst: Glycerol-3-phosphate dehydrogenase [NAD(+)], cytoplasmic (GPD1)
2. Isododecanoyl-CoA + Glycerol 3-phosphate => Coenzyme A + LPA(i-12:0/0:0); catalyst: Glycerol-3-phosphate acyltransferase 1, mitochondrial (GPAM)
3. LPA(i-12:0/0:0) + (9Z,11Z)-Octadecadienoyl-CoA => Coenzyme A + PA(i-12:0/18:2(9Z,11Z)); catalyst: 1-acyl-sn-glycerol-3-phosphate acyltransferase epsilon (AGPAT5)
4. Cytidine triphosphate + PA(i-12:0/18:2(9Z,11Z)) => CDP-DG(i-12:0/18:2(9Z,11Z)) + Pyrophosphate; catalyst: Phosphatidate cytidylyltransferase 2 (CDS2); EC 2.7.7.41
5. CDP-DG(i-12:0/18:2(9Z,11Z)) + Glycerol 3-phosphate => Cytidine monophosphate + PGP(i-12:0/18:2(9Z,11Z)); catalyst: CDP-diacylglycerol--glycerol-3-phosphate 3-phosphatidyltransferase, mitochondrial (PGS1); EC 2.7.8.5
6. PGP(i-12:0/18:2(9Z,11Z)) + Water => PG(i-12:0/18:2(9Z,11Z)) + Phosphate; catalyst: Phosphatidylglycerophosphatase and protein-tyrosine phosphatase 1 (PTPMT1)
7. PG(i-12:0/18:2(9Z,11Z)) + CDP-DG(i-17:0/i-12:0) => Cytidine monophosphate + CL(i-12:0/18:2(9Z,11Z)/i-17:0/i-12:0); catalyst: Cardiolipin synthase (CRLS1)

Linked pathways:
Glycolysis via Dihydroxyacetone phosphate

References:
PMID 16678169, PMID 21173190, PMID 22409430, PMID 18238778, PMID 16460752, PMID 24549054, PMID 7772607, PMID 14702039, PMID 17974005